One subsystem of 1437453.6 (emmamglass/ProbioticsAndWomensHealth), a genome-scale metabolic model of Streptomyces leeuwenhoekii: 3 reactions and 3 genes.
The model file names no subsystems; reactions are grouped by the subsystem or pathway that their identifiers have in BiGG, VMH, KEGG or MetaCyc, so a group may be only a fragment of its pathway.
The model names genes by KEGG entries, such as mex:Mext_4822. These are probably homologs, not this organism's own genes.

1. RXN-7658, EC 1.3.1.-
   NADPH + H+ + Geranylgeranyl diphosphate ⇌ Dihydrogeranylgeranyl diphosphate + NADP  (cytosol)
   Genes: mex:Mext_4822 or meti:DK427_18055 or bvr:BVIR_564

2. RXN-7659, EC 1.3.1.-
   NADPH + H+ + Dihydrogeranylgeranyl diphosphate ⇌ NADP + Tetrahydrogeranylgeranyl diphosphate  (cytosol)
   Genes: mex:Mext_4822 or meti:DK427_18055 or bvr:BVIR_564

3. RXN-7660, EC 1.3.1.-
   Tetrahydrogeranylgeranyl diphosphate + NADPH + H+ ⇌ Phytyl diphosphate + NADP  (cytosol)
   Genes: mex:Mext_4822 or meti:DK427_18055 or bvr:BVIR_564

Subsystem: phytyl diphosphate biosynthesis